AUG25_reduced_model_CF_WT_P6_Bio141 (LewisLabUCSD/iCHO3K): GLYOXYLATE AND DICARBOXYLATE METABOLISM
Organism: an organism or community that the file does not name
9 reactions and 25 genes.

reaction | equation | compartment | EC | gene rule | PMID
glyoxylate oxidase | h2o + NAD+ + glyoxylate => 2 H+ + NADH + oxalate | cytosol | - | Ldha or Ldhb or Uevld or LOC100751672 | -
Glycolate dehydrogenase (NADP) | H+ + NADPH + glyoxylate => NADP+ + glycolate c2h3o3 | cytosol | 1.1.1.79 | Grhpr | -
hydroxypyruvate reductase (NADH) | H+ + NADH + hydroxypyruvate => NAD+ + (s)-glycerate | cytosol | - | Grhpr or Ldhb or Ldha or LOC100770821 | -
hydroxypyruvate reductase (NADH) | H+ + NADH + hydroxypyruvate => NAD+ + d-glycerate | cytosol | 1.1.1.26, 1.1.1.29, 1.1.1.81 | Grhpr or Ldhb or Ldha or LOC100770821 | -
glycerate kinase | atp c10h12n5o13p3 + d-glycerate => H+ + adp c10h12n5o10p2 + d-glycerate 2-phosphate | cytosol | 2.7.1.165, 2.7.1.31 | Glyctk | -
Hydroxypyruvate reductase (NADPH) | H+ + NADPH + hydroxypyruvate => NADP+ + d-glycerate | cytosol | 1.1.1, 1.1.1.79, 1.1.1.81 | Grhpr | -
ketohexokinase (D-xylulose) | atp c10h12n5o13p3 + d-xylulose => H+ + adp c10h12n5o10p2 + d-xylulose 1-phosphate | cytosol | - | Khk | -
D-Fructose 1-phosphate D-glyceraldehyde-3-phosphate-lyase | d-xylulose 1-phosphate <=> dihydroxyacetone phosphate + glycolaldehyde | cytosol | 4.1.2.19 | Aldoa or Aldoc or Aldob or LOC100753853 | -
Glycolaldehyde dehydrogenase | h2o + NAD+ + glycolaldehyde => 2 H+ + NADH + glycolate c2h3o3 | cytosol | 1.2.1.21 | Aldh1a3 or LOC100755596 or LOC100761706 or LOC100768654 or LOC100757658 or LOC100757371 or LOC100768367 or Aldh7a1 or Aldh9a1 or Aldh3b2 or Aldh1a2 or LOC100756470 or Aldh8a1 | -